Organism: Saccharomyces cerevisiae S288C
Source: YMDB

Proteins
Probable 1-acyl-sn-glycerol-3-phosphate acyltransferase (SLC1, YDL052C, P33333); Glycerol-3-phosphate O-acyltransferase 1 (GPT1, YBL011W, P32784); Glycerol-3-phosphate O-acyltransferase 2 (GPT2, YKR067W, P36148); Lysophospholipid acyltransferase (ALE1, YOR175C, Q08548); CDP-diacylglycerol--glycerol-3-phosphate 3-phosphatidyltransferase (PGS1, YCL004W, P25578); Phosphatidate cytidylyltransferase (CDS1, YBR029C, P38221); Cardiolipin synthase (CRD1, YDL142C, Q07560); Lipase 5 (TGL5, YOR081C, Q12043); Lipase 4 (TGL4, YKR089C, P36165); Phosphatidylglycerophosphatase GEP4, mitochondrial (GEP4, YHR100C, P38812); Taz1p (N1NWI7); Cld1p (N1P9W4); Mitochondrial distribution and morphology protein 35 (MDM35, YKL053C-A, O60200); Mitochondrial distribution and morphology protein 10 (MDM10, YAL010C, P18409); Maintenance of mitochondrial morphology protein 1 (MMM1, YLL006W, P41800); Mitochondrial distribution and morphology protein 34 (MDM34, YGL219C, P53083); Phosphatidate cytidylyltransferase, mitochondrial (TAM41, YGR046W, P53230); Protein UPS1, mitochondrial (UPS1, YLR193C, Q05776); Lysophosphatidic acid:oleoyl-CoA acyltransferase 1 (LOA1, YPR139C, Q06508); Mitochondrial distribution and morphology protein 12 (MDM12, YOL009C, Q92328)

Metabolites
Coenzyme A; Glycerol 3-phosphate; Pyrophosphate; LPA(16:0/0:0); Cytidine triphosphate; Palmityl-CoA; Dihydroxyacetone phosphate; Cytidine monophosphate; NADPH; NADP; hexadec-2-enoyl-CoA; palmitoyl-CoA; hydron; water; phosphate; PA(16:0/16:1(9Z)); CL(15:0/15:0/15:1(11Z)/25:1(11Z)); 1-MLCL(0:0/16:0/16:0/16:0); 2-MLCL(16:0/16:0/16:0/0:0); CDP-DG(15:0/15:0); CDP-DG(15:1(11Z)/25:1(11Z)); PA(15:0/15:0); PGP(15:0/15:0); PG(15:0/15:0); Glycerone phosphate

Reactions of these enzymes among the pathway's metabolites
1. PA(15:0/15:0) + Hydrogen Ion + Cytidine triphosphate => Pyrophosphate + CDP-DG(15:0/15:0); enzyme: Phosphatidate cytidylyltransferase (CDS1), Phosphatidate cytidylyltransferase, mitochondrial (TAM41)
2. CDP-DG(15:0/15:0) + Glycerol 3-phosphate => PGP(15:0/15:0) + Hydrogen Ion + Cytidine monophosphate; enzyme: CDP-diacylglycerol--glycerol-3-phosphate 3-phosphatidyltransferase (PGS1)
3. PGP(15:0/15:0) + Water => Phosphate + PG(15:0/15:0); enzyme: Phosphatidylglycerophosphatase GEP4, mitochondrial (GEP4)
4. PG(15:0/15:0) + CDP-DG(15:1(11Z)/25:1(11Z)) => Cytidine monophosphate + Hydrogen Ion + CL(15:0/15:0/15:1(11Z)/25:1(11Z)); enzyme: Cardiolipin synthase (CRD1)
5. CL(15:0/15:0/15:1(11Z)/25:1(11Z)) => 1-MLCL(0:0/16:0/16:0/16:0); enzyme: Cld1p (N1P9W4)
6. 2-MLCL(16:0/16:0/16:0/0:0) => CL(15:0/15:0/15:1(11Z)/25:1(11Z)); enzyme: Taz1p (N1NWI7)

Pathway: Cardiolipin Biosynthesis CL(15:0/15:0/15:1(11Z)/25:1(11Z)) (PW011389)